Nitrogen metabolism - Actinobacillus pleuropneumoniae JL03 (serotype 3)
KEGG pathway apj00910
Organism: Actinobacillus pleuropneumoniae JL03 (serotype 3) (Prokaryotes > Bacteria > other Gammaproteobacteria > Actinobacillus)
Derived from the reference map by orthology, which does not show that the pathway is active here.
Class: Metabolism > Energy metabolism

[Denitrification, nitrate => nitrogen (module M00529, partly present)]
1. Nitrate <=> Nitrite. Nitrite + Acceptor + H2O <=> Nitrate + Reduced acceptor (R00798, EC 1.7.99.-). Catalysed by nitrate reductase (cytochrome): napA (APJL_1461); nitrate reductase (cytochrome), electron transfer subunit: napB (APJL_1458).
- Alternative to step 1: Nitrate => Nitrite. 2 Ferrocytochrome + Nitrate <=> 2 Ferricytochrome + Nitrite + H2O (R03071, EC 1.9.6.1). Catalysed by nitrate reductase (cytochrome): napA.
2. Nitrite => Nitric oxide. Nitric oxide + H2O + Ferricytochrome c <=> Nitrite + Ferrocytochrome c + H+ (R00783, EC 1.7.2.1). Catalysed by nitrite reductase (NO-forming): sufI2 (APJL_2086). Alternatively: Nitric oxide + H2O + Oxidized azurin <=> Nitrite + Reduced azurin + H+ (R00785, EC 1.7.2.1). Catalysed by nitrite reductase (NO-forming): sufI2.
3. Nitric oxide => Nitrous oxide. Reaction R00294. No gene is listed for this step.
4. Nitrous oxide => Nitrogen. Reaction R02804. No gene is listed for this step.

[Further reactions]
- Nitrite => Ammonia. Ammonia + 2 H2O + 6 Ferricytochrome c <=> Nitrite + 6 Ferrocytochrome c + 6 H+ (R05712, EC 1.7.2.2). Catalysed by nitrite reductase (cytochrome c-552): nrfA (APJL_0100).
- Carbamoyl phosphate => Carbamate. ATP + Carbamate <=> ADP + Carbamoyl phosphate (R01395, EC 2.7.2.2). Catalysed by carbamate kinase: arcC (APJL_1332).
- Ammonia => L-Glutamine. ATP + L-Glutamate + Ammonia <=> ADP + Orthophosphate + L-Glutamine (R00253, EC 6.3.1.2). Catalysed by glutamine synthetase: glnA (APJL_1987).
- L-Glutamate <=> Ammonia. L-Glutamate + NADP+ + H2O <=> 2-Oxoglutarate + Ammonia + NADPH + H+ (R00248, EC 1.4.1.4). Catalysed by glutamate dehydrogenase (NADP+): gdhA (APJL_0452).
- Hydroxylamine => Ammonia. Ammonia + NAD+ + H2O <=> Hydroxylamine + NADH + H+ (R00143, EC 1.7.99.1). Catalysed by hydroxylamine reductase: APJL_1574.
